One subsystem of AGORA2 Escherichia coli KTE19, a genome-scale metabolic model of Escherichia coli KTE19, version 2.01: 36 reactions and 41 genes.

1. 2-Aryl-2-methylmalonate carboxy-lyase
   2-Aryl-2-methylmalonate + H+ ⇌ 2-Arylpropionate + CO2  (cytosol)
   Genes: WE5_RS13620 or WP_001283506.1

2. alcophosphamide:NAD+ oxidoreductase
   Aldophosphamide + H+ + NADH ⇌ Alcophosphamide + NAD+  (cytosol)
   Genes: WE5_RS00110 or WP_001058802.1 or WE5_RS18110 or WE5_RS07505 or WP_001764339.1 or WE5_RS01545 or WE5_RS19925

3. 2-carboxybenzaldehyde dehydrogenase
   H2O + NAD+ + o-Formylbenzoic acid ⇌ 2 H+ + NADH + Phthalate  (cytosol)
   Genes: WP_000799949.1 or WP_001289157.1 or WE5_RS08305

4. Cyclohexylamine:oxygen oxidoreductase (deaminating)
   Cyclohexylamine + H2O + O2 → Cyclohexanone + Hydrogen peroxide + Ammonium  (cytosol)
   Genes: WP_016233461.1 or WE5_RS12490

5. cis-3-Chloro-2-propene-1-ol:NAD+ oxidoreductase
   cis-3-Chloro-2-propene-1-ol + NAD+ ⇌ cis-3-Chloroallyl aldehyde + H+ + NADH  (cytosol)
   Genes: WE5_RS19925 or WE5_RS07505 or WP_001058802.1 or WE5_RS18110 or WE5_RS00110 or WP_001764339.1 or WE5_RS01545

6. Cephalosporin-C acetylhdrolase
   Cephalosporin C + H2O ⇌ Acetate + Deacetylcephalosporin C + H+  (cytosol)
   Genes: WP_016233548.1 or WP_001298606.1

7. Malonyl-CoA:3,4-dichloroaniline N-malonyltransferase
   3,4-Dichloroaniline + Malonyl-CoA ⇌ N-(3,4-Dichlorophenyl)-malonamate + CoA  (cytosol)
   Genes: WE5_RS18040 or WP_000187876.1

8. Dichloromethane chloride-lyase (chloride-hydrolysing)
   Dichloromethane + H2O ⇌ 2 Hydrochloric Acid + formaldehyde  (cytosol)
   Genes: WE5_RS06445 or WE5_RS10115 or WP_000281694.1

9. formaldehyde:NAD+ oxidoreductase (mycothiol-formylating)
   formaldehyde + Mycothiol + NAD+ ⇌ H+ + NADH + S-Formylmycothiol  (cytosol)
   Genes: WP_001289157.1 or WE5_RS08305 or WP_000799949.1

10. 5,6-dihydro-5-fluorouracil amidohydrolase
   5,6-Dihydro-5-fluorouracil + H2O ⇌ alpha-Fluoro-beta-ureidopropionic acid + H+  (cytosol)
   Genes: WE5_RS04505

11. 5-deoxy-5-fluorocytidine aminohydrolase
   5-Deoxy-5-fluorocytidine + H2O + H+ ⇌ 5-Deoxy-5-fluorouridine + Ammonium  (cytosol)
   Genes: WE5_RS00650

12. 2,5-Dioxopiperazine amidohydrolase
   2,5-Dioxopiperazine + H2O ⇌ Glycylglycine  (cytosol)
   Genes: WP_016233090.1

13. N-Formimino-L-aspartate iminohydrolase
   H2O + N-Formimino-L-aspartate ⇌ N-Formyl-L-aspartate + Ammonium  (cytosol)
   Genes: WE5_RS00720

14. ATP:5-fluorodeoxyuridine 5-phosphotransferase
   5-Fluorodeoxyuridine + ATP ⇌ 5-Fluorodeoxyuridine monophosphate + ADP  (cytosol)
   Genes: WP_001173653.1

15. ATP:5-fluorouridine 5-phosphotransferase
   5-Fluorouridine + ATP ⇌ 5-Fluorouridine monophosphate + ADP  (cytosol)
   Genes: WP_000808354.1 or WE5_RS11495

16. 5-fluorouridine monophosphate:diphosphate phospho-alpha-D-ribosyl-transferase
   5-Fluorouracil + H+ + 5-Phospho-alpha-D-ribose 1-diphosphate ⇌ 5-Fluorouridine monophosphate + Diphosphate  (cytosol)
   Genes: WE5_RS13855 or WP_000334221.1

17. ATP:guanidinoethyyl-methyl-phosphate phosphotransferase
   ATP + Guanidinoethyl methyl phosphate ⇌ ADP + H+ + N-Phosphoguanidinoethyl methyl phosphate  (cytosol)
   Genes: WE5_RS13085 or WP_001467886.1

18. 4-Hydroxybenzoylformate carboxy-lyase
   4-Hydroxybenzoylformate + H+ ⇌ 4-Hydroxybenzaldehyde (iJN746) + CO2  (cytosol)
   Genes: WE5_RS0123895

19. Trichloroethanol:NAD+ Oxidoreductase, EC 1.1.1.1
   Chloral Hydrate + H+ + NADH → Trichloroethanol + H2O + NAD+  (cytosol)
   Genes: WP_001764339.1 or WE5_RS01545 or WE5_RS07505 or WE5_RS00110 or WP_001058802.1 or WE5_RS18110 or WE5_RS19925

20. 4-Hydroxymethylsalicylaldehyde: NAD+ Oxidoreductase
   2-Hydroxy-4-hydroxymethyl-benzaldehyde + H2O + NAD+ ⇌ 4-Hydroxymethylsalicylate + 2 H+ + NADH  (cytosol)
   Genes: WP_001289157.1 or WE5_RS08305 or WP_000799949.1

21. 1-Hydroxy-2-naphthaldehyde: NAD+ Oxidoreductase
   1-Hydroxy-2-naphthaldehyde + H2O + NAD+ ⇌ 1-Hydroxy-2-naphthoate + 2 H+ + NADH  (cytosol)
   Genes: WP_001289157.1 or WE5_RS08305 or WP_000799949.1

22. 2-hydroxy-6-oxocyclohexane-1-carbonyl-CoA hydrolase (decyclizing)
   6-Oxo-2-hydroxycyclohexane-1-carboxyl-CoA + H2O ⇌ 3-Hydroxypimelyl-CoA + H+  (cytosol)
   Genes: WE5_RS01470 or WE5_RS14615 or WP_016233894.1

23. 4-hydroxy-5-phenyltetrahydro-1,3-oxazin-2-one:NAD+ oxidoreductase
   4-Hydroxy-5-phenyltetrahydro-1,3-oxazin-2-one + NAD+ ⇌ 5-Phenyl-1,3-oxazinane-2,4-dione + H+ + NADH  (cytosol)
   Genes: WE5_RS19925 or WE5_RS01545 or WP_001764339.1 or WE5_RS07505 or WP_001058802.1 or WE5_RS18110 or WE5_RS00110

24. 3-Isopropylbut-3-enoyl-CoA thioesterase
   3-Isopropylbut-3-enoyl-CoA + H2O ⇌ 3-Isopropylbut-3-enoic acid + CoA + 2 H+  (cytosol)
   Genes: WE5_RS01470 or WP_016233894.1 or WE5_RS14615

25. 2-Ketocyclohexane-1-carboxyl-CoA Hydrolase
   2-Oxocyclohexane-1-carbonyl-CoA + H2O ⇌ 2 H+ + Pimeloyl-CoA  (cytosol)
   Genes: WE5_RS01470 or WP_016233894.1 or WE5_RS14615

26. ATP:5-methyldeoxycytidine-5-phosphate phosphotransferase
   ATP + Deoxy-5-methylcytidylate ⇌ 5-Methyldeoxycytidine diphosphate + ADP  (cytosol)
   Genes: WP_000224573.1

27. 3-Methylsalicylaldehyde: NAD+ Oxidoreductase
   H2O + 2-Hydroxy-3-methylbenzaldehyde + NAD+ ⇌ 3-Methylsalicylate + 2 H+ + NADH  (cytosol)
   Genes: WP_000799949.1 or WP_001289157.1 or WE5_RS08305

28. 1-Naphthaldehyde: NAD+ Oxidoreductase
   1-Naphthaldehyde + H2O + NAD+ ⇌ alpha-Naphthoic acid + 2 H+ + NADH  (cytosol)
   Genes: WP_000799949.1 or WP_001289157.1 or WE5_RS08305

29. 2-Naphthaldehyde: NAD+ Oxidoreductase
   2-Naphthaldehyde + H2O + NAD+ ⇌ beta-Naphthoic acid + 2 H+ + NADH  (cytosol)
   Genes: WP_000799949.1 or WP_001289157.1 or WE5_RS08305

30. Penicillin hydrolase
   H2O + Penicillin ⇌ H+ + Penicilloic acid  (cytosol)
   Genes: WE5_RS04505

31. Pentanamide amidohydrolase
   H2O + Pentanamide ⇌ Valeric Acid + Ammonium  (cytosol)
   Genes: WP_016232791.1

32. Penicillin G Hydrolase
   H2O + Penicillin G → Benzylpenicilloic acid + H+  (cytosol)
   Genes: WE5_RS04505

33. 2-phenyl-1,3-propanediol monocarbamate:NAD+ oxidoreductase
   2-Phenyl-1,3-propanediol monocarbamate + NAD+ ⇌ 3-Carbamoyl-2-phenylpropionaldehyde + H+ + NADH  (cytosol)
   Genes: WE5_RS19925 or WP_001058802.1 or WE5_RS00110 or WE5_RS18110 or WE5_RS07505 or WE5_RS01545 or WP_001764339.1

34. trans-3-Chloro-2-propene-1-ol:NAD+ oxidoreductase
   NAD+ + trans-3-Chloro-2-propene-1-ol ⇌ H+ + NADH + trans-3-Chloroallyl aldehyde  (cytosol)
   Genes: WE5_RS19925 or WE5_RS07505 or WP_001058802.1 or WE5_RS18110 or WE5_RS00110 or WP_001764339.1 or WE5_RS01545

35. 6-thioinosine 5-monophosphate:NAD+ oxidoreductase
   6-Thioinosine 5-monophosphate + H2O + NAD+ ⇌ 6-Thioxanthine 5-monophosphate + H+ + NADH  (cytosol)
   Genes: WP_016233420.1

36. ATP:viomycin O-phosphotransferase
   ATP + Viomycin ⇌ ADP + H+ + O-Phosphoviomycin  (cytosol)
   Genes: WE5_RS05130 or WP_000002899.1

Genes: WE5_RS13620, WP_001283506.1, WE5_RS00110, WP_001058802.1, WE5_RS18110, WE5_RS07505, WP_001764339.1, WE5_RS01545, WE5_RS19925, WP_000799949.1, WP_001289157.1, WE5_RS08305, WP_016233461.1, WE5_RS12490, WP_016233548.1, WP_001298606.1, WE5_RS18040, WP_000187876.1, WE5_RS06445, WE5_RS10115, WP_000281694.1, WE5_RS04505, WE5_RS00650, WP_016233090.1, WE5_RS00720, WP_001173653.1, WP_000808354.1, WE5_RS11495, WE5_RS13855, WP_000334221.1, WE5_RS13085, WP_001467886.1, WE5_RS0123895, WE5_RS01470, WE5_RS14615, WP_016233894.1, WP_000224573.1, WP_016232791.1, WP_016233420.1, WE5_RS05130, WP_000002899.1

Subsystem: Xenobiotics metabolism